# Isoleucine Biosynthesis (SMP0399242, PW410179)

Organism: Campylobacter jejuni subsp. jejuni ICDCCJ07004
Category: Metabolite Pathway / Metabolic
Propagated by homology from SMP0000838

## Summary
Isoleucine biosynthesis begins with L-threonine from the threonine biosynthesis pathway. L-threonine interacts with threonine dehydratase biosynthetic releasing water, a hydrogen ion and (2Z)-2-aminobut-2-enoate. The latter is isomerized into a 2-iminobutanoate which interacts with water and a hydrogen ion spontaneously, resulting in the release of ammonium and 2-ketobutyric acid. 2-ketobutyric acid reacts with pyruvic acid and hydrogen ions through an acetohydroxybutanoate synthase / acetolactate synthase 2 resulting in carbon dioxide and (S)-2-Aceto-2-hydroxybutanoic acid. (S)-2-Aceto-2-hydroxybutanoic acid is reduced by an NADPH driven acetohydroxy acid isomeroreductase releasing NADP and acetohydroxy acid isomeroreductase. The latter compound is dehydrated by a dihydroxy acid dehydratase resulting in 3-methyl-2-oxovaleric acid. This compound reacts in a reversible reaction with L-glutamic acid through a Branched-chain-amino-acid aminotransferase resulting in oxoglutaric acid and L-isoleucine. L-isoleucine can also be transported into the cytoplasm through two different methods: a branched chain amino acid ABC transporter or a branched chain amino acid transporter BrnQy.